Thiamine metabolism - Desulfovibrio sp. 86
KEGG pathway delf00730
Organism: Desulfovibrio sp. 86 (Prokaryotes > Bacteria > Thermodesulfobacteriota > Desulfovibrio)
Genes are placed on KEGG's reference pathway by orthology. The organism may not use every step.
Only part of this genome's gene assignments is listed here.
Class: Metabolism > Metabolism of cofactors and vitamins

Thiamine salvage pathway, HMP/HET => TMP (module M00899, complete in this genome):
Step 1: 5-(2-Hydroxyethyl)-4-methylthiazole => 4-Methyl-5-(2-phosphooxyethyl)thiazole. ATP + 5-(2-Hydroxyethyl)-4-methylthiazole <=> ADP + 4-Methyl-5-(2-phosphooxyethyl)thiazole (R04448, EC 2.7.1.50). Catalysed by hydroxyethylthiazole kinase: thiM (DESU86_2218).
Step 2: New starting compound: 4-Amino-5-hydroxymethyl-2-methylpyrimidine => 4-Amino-2-methyl-5-(phosphooxymethyl)pyrimidine. Reaction R03471.
Step 3: 4-Amino-2-methyl-5-(phosphooxymethyl)pyrimidine => 4-Amino-5-hydroxymethyl-2-methylpyrimidine diphosphate. Reaction R04509.
Step 4: 4-Amino-5-hydroxymethyl-2-methylpyrimidine diphosphate + 4-Methyl-5-(2-phosphooxyethyl)thiazole => Thiamin monophosphate. 4-Amino-5-hydroxymethyl-2-methylpyrimidine diphosphate + 4-Methyl-5-(2-phosphooxyethyl)thiazole <=> Diphosphate + Thiamin monophosphate (R03223, EC 2.5.1.3). Catalysed by thiamine-phosphate pyrophosphorylase: thiE (DESU86_1428).

Thiamine biosynthesis, archaea, AIR (+ NAD+) => TMP/TPP (module M00896, partly present):
Step 1: Glycine + NAD+ => ADP-5-ethyl-4-methylthiazole-2-carboxylate. Reaction R12026.
Step 2: ADP-5-ethyl-4-methylthiazole-2-carboxylate => 2-(2-Carboxy-4-methylthiazol-5-yl)ethyl phosphate. Reaction R10711.
Step 3: New starting compound: Aminoimidazole ribotide => 4-Amino-2-methyl-5-(phosphooxymethyl)pyrimidine. Aminoimidazole ribotide + S-Adenosyl-L-methionine <=> 4-Amino-2-methyl-5-(phosphooxymethyl)pyrimidine + 5'-Deoxyadenosine + L-Methionine + Formate + CO (R03472, EC 4.1.99.17). Catalysed by phosphomethylpyrimidine synthase: bzaB (DESU86_0828).
Step 4: 4-Amino-2-methyl-5-(phosphooxymethyl)pyrimidine => 4-Amino-5-hydroxymethyl-2-methylpyrimidine diphosphate. Reaction R04509.
Step 5: 4-Amino-5-hydroxymethyl-2-methylpyrimidine diphosphate + 2-(2-Carboxy-4-methylthiazol-5-yl)ethyl phosphate => Thiamin monophosphate. 4-Amino-5-hydroxymethyl-2-methylpyrimidine diphosphate + 2-(2-Carboxy-4-methylthiazol-5-yl)ethyl phosphate <=> Thiamin monophosphate + Diphosphate + CO2 (R10712, EC 2.5.1.3). Catalysed by thiamine-phosphate pyrophosphorylase: thiE.
Step 6: Thiamin monophosphate => Thiamin diphosphate. ATP + Thiamin monophosphate <=> ADP + Thiamin diphosphate (R00617, EC 2.7.4.16). Catalysed by thiamine-monophosphate kinase: thiL (DESU86_1552).

Further reactions:
  1-Deoxy-D-xylulose 5-phosphate + Iminoglycine + Thiocarboxy-[sulfur-carrier protein] => 2-[(2R,5Z)-2-Carboxy-4-methylthiazol-5(2H)-ylidene]ethyl phosphate. 1-Deoxy-D-xylulose 5-phosphate + Iminoglycine + Thiocarboxy-[sulfur-carrier protein] <=> 2-[(2R,5Z)-2-Carboxy-4-methylthiazol-5(2H)-ylidene]ethyl phosphate + Sulfur-carrier protein + 2 H2O (R10247, EC 2.8.1.10). Catalysed by thiazole synthase: thiG (DESU86_1279).
  [Enzyme]-cysteine + L-Cysteine => [Enzyme]-S-sulfanylcysteine. [Enzyme]-cysteine + L-Cysteine <=> [Enzyme]-S-sulfanylcysteine + L-Alanine (R07460, EC 2.8.1.7). Catalysed by cysteine desulfurase: nifS (DESU86_0236).

Modules complete in this genome:
  Thiamine salvage pathway, HMP/HET => TMP (M00899)
